A KEGG organism pathway
Organism: Aquiluna sp. KACHI24 (Prokaryotes > Bacteria > Actinomycetota > Aquiluna)
The steps and any description are KEGG's general ones. This genome's genes are matched to them by orthology.
Only part of this genome's gene assignments is listed here.

Reaction sequence 1
Step 1: D-Fructose 6-phosphate => D-Glucosamine 6-phosphate. L-Glutamine + D-Fructose 6-phosphate <=> L-Glutamate + D-Glucosamine 6-phosphate (R00768, EC 2.6.1.16). Catalysed by glutamine---fructose-6-phosphate transaminase (isomerizing): glmS (AKACHI_01960).
Step 2: D-Glucosamine 6-phosphate => alpha-D-Glucosamine 1-phosphate. alpha-D-Glucosamine 1-phosphate <=> D-Glucosamine 6-phosphate (R02060, EC 5.4.2.10). Catalysed by phosphoglucosamine mutase: glmM (AKACHI_01920).
Step 3: alpha-D-Glucosamine 1-phosphate => N-Acetyl-alpha-D-glucosamine 1-phosphate. Acetyl-CoA + alpha-D-Glucosamine 1-phosphate <=> CoA + N-Acetyl-alpha-D-glucosamine 1-phosphate (R05332, EC 2.3.1.157). Catalysed by bifunctional UDP-N-acetylglucosamine pyrophosphorylase / glucosamine-1-phosphate N-acetyltransferase: glmU (AKACHI_09660).
Step 4: N-Acetyl-alpha-D-glucosamine 1-phosphate => UDP-N-acetyl-alpha-D-glucosamine. UTP + N-Acetyl-alpha-D-glucosamine 1-phosphate <=> Diphosphate + UDP-N-acetyl-alpha-D-glucosamine (R00416, EC 2.7.7.23). Catalysed by bifunctional UDP-N-acetylglucosamine pyrophosphorylase / glucosamine-1-phosphate N-acetyltransferase: glmU.
Step 5: UDP-N-acetyl-alpha-D-glucosamine => UDP-N-acetyl-3-(1-carboxyvinyl)-D-glucosamine. Phosphoenolpyruvate + UDP-N-acetyl-alpha-D-glucosamine <=> UDP-N-acetyl-3-(1-carboxyvinyl)-D-glucosamine + Orthophosphate (R00660, EC 2.5.1.7). Catalysed by UDP-N-acetylglucosamine 1-carboxyvinyltransferase: murA (AKACHI_03390).
Step 6: UDP-N-acetyl-3-(1-carboxyvinyl)-D-glucosamine => UDP-N-acetylmuramate. UDP-N-acetylmuramate + NAD+ <=> UDP-N-acetyl-3-(1-carboxyvinyl)-D-glucosamine + NADH + H+ (R03191, EC 1.3.1.98). Catalysed by UDP-N-acetylmuramate dehydrogenase: murB (AKACHI_11710). Alternatively: UDP-N-acetylmuramate + NADP+ <=> UDP-N-acetyl-3-(1-carboxyvinyl)-D-glucosamine + NADPH + H+ (R03192, EC 1.3.1.98). Catalysed by UDP-N-acetylmuramate dehydrogenase: murB.

Reaction sequence 2 (genes listed for only part of it)
Step 1: alpha-D-Glucose => alpha-D-Glucose 6-phosphate. ATP + alpha-D-Glucose <=> ADP + alpha-D-Glucose 6-phosphate (R01786, EC 2.7.1.2). Catalysed by glucokinase: AKACHI_05030. Alternatively: Polyphosphate + alpha-D-Glucose <=> Polyphosphate + alpha-D-Glucose 6-phosphate (R02189, EC 2.7.1.63). Catalysed by polyphosphate glucokinase: AKACHI_07060.
Step 2: alpha-D-Glucose 6-phosphate => D-Glucose 1-phosphate. Reaction R00959.
Step 3: D-Glucose 1-phosphate => UDP-glucose. UTP + D-Glucose 1-phosphate <=> Diphosphate + UDP-glucose (R00289, EC 2.7.7.9). Catalysed by UTP--glucose-1-phosphate uridylyltransferase: AKACHI_01250.

Reaction sequence 3
Step 1: alpha-D-Galactose => alpha-D-Galactose 1-phosphate. ATP + alpha-D-Galactose <=> ADP + alpha-D-Galactose 1-phosphate (R01092, EC 2.7.1.6). Catalysed by galactokinase: galK (AKACHI_10530).
Step 2: alpha-D-Galactose 1-phosphate => UDP-alpha-D-galactose. UDP-glucose + alpha-D-Galactose 1-phosphate <=> D-Glucose 1-phosphate + UDP-alpha-D-galactose (R00955, EC 2.7.7.12). Catalysed by UDPglucose--hexose-1-phosphate uridylyltransferase: galT (AKACHI_10520).

Reaction sequence 4
Step 1: GDP-mannose => GDP-4-dehydro-6-deoxy-D-mannose. GDP-mannose <=> GDP-4-dehydro-6-deoxy-D-mannose + H2O (R00888, EC 4.2.1.47). Catalysed by GDPmannose 4,6-dehydratase: gmdA (AKACHI_01410).
Step 2: GDP-4-dehydro-6-deoxy-D-mannose => GDP-L-fucose. GDP-L-fucose + NADP+ <=> GDP-4-dehydro-6-deoxy-D-mannose + NADPH + H+ (R05692, EC 1.1.1.271). Catalysed by GDP-L-fucose synthase: epiA (AKACHI_01420).

Reaction sequence 5 (genes listed for only part of it)
Step 1: UDP-N-acetyl-alpha-D-glucosamine => UDP-2-acetamido-2,6-dideoxy-beta-L-arabino-hexos-4-ulose. UDP-N-acetyl-alpha-D-glucosamine <=> UDP-2-acetamido-2,6-dideoxy-beta-L-arabino-hexos-4-ulose + H2O (R09697, EC 4.2.1.115). Catalysed by UDP-N-acetylglucosamine 4,6-dehydratase: fnlA (AKACHI_08760).
Step 2: UDP-2-acetamido-2,6-dideoxy-beta-L-arabino-hexos-4-ulose => UDP-2-acetamido-2,6-dideoxy-beta-L-lyxo-4-hexulose. Reaction R12553.
Step 3: UDP-2-acetamido-2,6-dideoxy-beta-L-lyxo-4-hexulose => UDP-2-acetamido-2,6-dideoxy-beta-L-talose. Reaction R12552.
Step 4: UDP-2-acetamido-2,6-dideoxy-beta-L-talose <=> UDP-N-acetyl-beta-L-fucosamine (R10676, EC 5.1.3.28). Catalysed by UDP-N-acetyl-L-fucosamine synthase: wecB (AKACHI_08750).

Further reactions
- D-Fructose 6-phosphate <=> D-Mannose 6-phosphate. D-Mannose 6-phosphate <=> D-Fructose 6-phosphate (R00772, EC 5.3.1.8). Catalysed by mannose-6-phosphate isomerase: manA (AKACHI_11870).
- UDP-glucuronate => UDP-D-xylose. UDP-glucuronate <=> UDP-D-xylose + CO2 (R01384, EC 4.1.1.35). Catalysed by UDP-glucuronate decarboxylase: AKACHI_01490.
- UDP-glucose <=> UDP-alpha-D-galactose (R00291, EC 5.1.3.2). Catalysed by UDP-glucose 4-epimerase: galE (AKACHI_02810).
- D-Glucose 1-phosphate => ADP-glucose. ATP + D-Glucose 1-phosphate <=> Diphosphate + ADP-glucose (R00948, EC 2.7.7.27). Catalysed by glucose-1-phosphate adenylyltransferase: glgC (AKACHI_05730).
- alpha-D-Glucose 6-phosphate <=> D-Fructose 6-phosphate (R13199, EC 5.3.1.9). Catalysed by glucose-6-phosphate isomerase: pgi (AKACHI_05900).

The pathway described above: Biosynthesis of nucleotide sugars - Aquiluna sp. KACHI24
KEGG pathway aqk01250
Class: Pathway map

Modules complete in this genome
- UDP-Glc biosynthesis, Glc => UDP-Glc (M00549)
- UDP-Gal biosynthesis, Gal => UDP-Gal (M00554)
- UDP-GlcNAc biosynthesis, prokaryotes, Fru-6P => UDP-GlcNAc (M00909)
- UDP-MurNAc biosynthesis, Fru-6P => UDP-MurNAc (M00995)
- GDP-L-Fuc biosynthesis, GDP-Man => GDP-L-Fuc (M01016)
- GDP-Man biosynthesis, Fru-6P => GDP-Man (M01000)
